One subsystem of EMBL GEMs Kluyvera cryocrescens NBRC 102467, a genome-scale metabolic model of Kluyvera cryocrescens NBRC 102467: 5 reactions and 8 genes.
The model file names no subsystems; reactions are grouped by the subsystem or pathway that their identifiers have in BiGG, VMH, KEGG or MetaCyc, so a group may be only a fragment of its pathway.

- ATP + L-Glutamate + Ammonium → ADP + L-Glutamine + H+ + Phosphate in the cytosol. Glutamine synthetase (EC 6.3.1.2), encoded by glnA [WP_052284167_1].
- L-Glutamine + H2O → L-Glutamate + Ammonium in the cytosol. Glutaminase (EC 6.3.5.5), encoded by pabB [WP_061281060_1] or glsB [WP_061284607_1].
- L-Glutamate + H2O + NAD+ → 2-Oxoglutarate + H+ + NADH + Ammonium in the cytosol. Glutamate dehydrogenase  NAD (EC 1.4.1.4), encoded by KCR01S_RS00480 [WP_061279183_1] or gdhA [WP_061284831_1].
- L-Glutamate + H2O + NADP+ ⇌ 2-Oxoglutarate + H+ + NADPH + Ammonium in the cytosol. Glutamate dehydrogenase (NADP) (EC 1.4.1.4), encoded by KCR01S_RS00480 [WP_061279183_1] or gdhA [WP_061284831_1].
- 2-Oxoglutarate + L-Glutamine + H+ + NADPH → 2 L-Glutamate + NADP+ in the cytosol. Glutamate synthase (NADPH) (EC 1.4.1.13), encoded by (gltD [WP_061281614_1] and gltB [WP_061281616_1]) or (gltB [WP_061281616_1] and aegA [WP_061282952_1]).

Genes: glnA, KCR01S_RS00480, gdhA, pabB, glsB, gltD, gltB, aegA

Subsystem: Glutamate metabolism